Pentose and glucuronate interconversions in Vibrio sinaloensis AD032
Subsystem of AGORA2 Vibrio sinaloensis AD032, a genome-scale metabolic model of Vibrio sinaloensis AD032, version 2.01. It holds 3 reactions and 3 genes.

reaction | equation | compartment | EC | gene rule | PMID
25DOPOX: 2,5-dioxopentanoate:NADP+ 5-oxidoreductase | 2,5-Dioxopentanoate + H2O + NADP+ <=> 2-Oxoglutarate + 2 H+ + NADPH | cytosol | 1.2.1.3, 1.2.1.26 | RJ46_RS05170 | -
A5PISO: arabinose-5-phosphate isomerase | D-ribulose 5-phosphate(2-) <=> D-Arabinose 5-phosphate | cytosol | 5.3.1.13 | RJ46_RS15005 | -
DDGLK: 2-dehydro-3-deoxygluconokinase | 2-Dehydro-3-deoxy-D-gluconate + ATP => 2-Dehydro-3-deoxy-D-gluconate 6-phosphate + ADP + H+ | cytosol | 2.7.1.178, 2.7.1.45 | RJ46_RS06275 | -

Genes: RJ46_RS05170, RJ46_RS15005, RJ46_RS06275